One subsystem of 1358410.3 (emmamglass/PATHGENN), a genome-scale metabolic model of Campylobacter coli 15-537360: 10 reactions and 10 genes.
The model file names no subsystems; reactions are grouped by the subsystem or pathway that their identifiers have in BiGG, VMH, KEGG or MetaCyc, so a group may be only a fragment of its pathway.
Gene identifiers with a prefix, such as saga:M5M_19155, appear to be sequence matches in KEGG and can belong to other species.

1. Quinolinate Synthase, EC 2.5.1.72
   Iminoaspartate + Glycerone-phosphate => Quinolinate + 2 H2O + Phosphate + H+  (cytosol)
   Genes: saga:M5M_19155

2. Nicotinamide ribonucleotide phosphohydrolase, EC 3.1.3.5
   Nicotinamide ribonucleotide + H2O <=> N-Ribosylnicotinamide + Phosphate  (cytosol)
   Genes: ccq:N149_0289

3. Atp:Nicotinamide-Nucleotide Adenylyltransferase, Nucleus, EC 2.7.7.1, 2.7.7.18
   ATP + Nicotinamide ribonucleotide <=> NAD + PPi  (cytosol)
   Genes: ccc:G157_01825 or ccv:CCV52592_1250

4. Nicotinamidase, EC 3.5.1.19, 3.5.1.4
   Nicotinamide + H2O <=> NH3 + Niacin  (cytosol)
   Genes: cpel:CPEL_0209

5. Nicotinate Phosphoribosyltransferase, EC 2.4.2.11
   Nicotinate ribonucleotide + PPi <=> Niacin + PRPP  (cytosol)
   Genes: aaxa:NCTC10138_01451 or ccq:N149_0226

6. Rxnbwi-19.X, EC 2.7.1.23
   ATP + NAD <=> NADP + ADP + H+  (cytosol)
   Genes: ccc:G157_05555

7. Nicotinamide-D-ribonucleotide amidohydrolase, EC 3.5.1.42
   H2O + Nicotinamide ribonucleotide <=> NH3 + Nicotinate ribonucleotide  (cytosol)
   Genes: ccq:N149_1000

8. Nicotinate D-ribonucleotide phosphohydrolase, EC 3.1.3.5
   H2O + Nicotinate ribonucleotide => Nicotinate D-ribonucleoside + Phosphate  (cytosol)
   Genes: ccq:N149_0289

9. Atp:Nicotinamide-Nucleotide Adenylyltransferase, Nucleus, EC 2.7.7.1, 2.7.7.18
   ATP + Nicotinate ribonucleotide => PPi + Deamido-NAD  (cytosol)
   Genes: ccc:G157_01825 or ccv:CCV52592_1250

10. Nad(+) Synthetase, EC 6.3.1.5, 6.3.5.1
   Deamido-NAD + ATP + NH3 => NAD + PPi + AMP + 2 H+  (cytosol)
   Genes: cjer:H730_04950

Subsystem: Nicotinate and nicotinamide metabolism